Threonine and Lysine Metabolism in an organism or community that the file does not name
Subsystem of bg11-EX_photon_e478.046-treatment_5h_37.5Context_Model (extrevaro/e-merlin), a genome-scale metabolic model of an organism or community that the file does not name. It holds 12 reactions and 12 genes.
The model file names no subsystems; reactions are grouped by the subsystem or pathway that their identifiers have in BiGG, VMH, KEGG or MetaCyc, so a group may be only a fragment of its pathway.

1. Aspartate kinase, EC 2.7.2.4
   ATP C10H12N5O13P3 + L-Aspartate → ADP C10H12N5O10P2 + 4-Phospho-L-aspartate  (cytosol)
   Genes: SGL_RS17290

2. Aspartate-semialdehyde dehydrogenase, EC 1.2.1.11
   H+ + NADPH + 4-Phospho-L-aspartate → NADP+ + Phosphate + L-Aspartate 4-semialdehyde  (cytosol)
   Genes: SGL_RS16920

3. Dihydrodipicolinate synthase
   Pyruvate + L-Aspartate 4-semialdehyde → 2 H2O + H+ + 2,3-Dihydrodipicolinate  (cytosol)
   Genes: SGL_RS16925

4. Dihydrodipicolinate reductase (NADPH), EC 1.3.1.26
   H+ + NADPH + 2,3-Dihydrodipicolinate → NADP+ + 2,3,4,5-Tetrahydrodipicolinate  (cytosol)
   Genes: SGL_RS02200

5. Tetrahydrodipicolinate succinylase, EC 2.3.1.117
   H2O + 2,3,4,5-Tetrahydrodipicolinate + Succinyl-CoA → CoA + N-Succinyl-2-L-amino-6-oxoheptanedioate  (cytosol)

6. Succinyldiaminopimelate transaminase, EC 2.6.1.17
   2-Oxoglutarate + N-Succinyl-LL-2,6-diaminoheptanedioate ⇌ L-Glutamate + N-Succinyl-2-L-amino-6-oxoheptanedioate  (cytosol)
   Genes: SGL_RS03410 or SGL_RS13490

7. Homoserine kinase, EC 2.7.1.39
   ATP C10H12N5O13P3 + L-Homoserine → ADP C10H12N5O10P2 + H+ + O-Phospho-L-homoserine  (cytosol)
   Genes: SGL_RS07645

8. Threonine synthase, EC 4.2.3.1
   H2O + O-Phospho-L-homoserine → Phosphate + L-Threonine  (cytosol)
   Genes: SGL_RS07980 or SGL_RS10720

9. Succinyl-diaminopimelate desuccinylase, EC 3.5.1.18
   H2O + N-Succinyl-LL-2,6-diaminoheptanedioate → LL-2,6-Diaminoheptanedioate + Succinate  (cytosol)

10. Diaminopimelate epimerase, EC 5.1.1.7
   LL-2,6-Diaminoheptanedioate ⇌ Meso-2,6-Diaminoheptanedioate  (cytosol)
   Genes: SGL_RS17890

11. Diaminopimelate decarboxylase, EC 4.1.1.20
   H+ + Meso-2,6-Diaminoheptanedioate → CO2 + L-Lysine  (cytosol)
   Genes: SGL_RS16710

12. Lysine decarboxylase, EC 4.1.1.18
   H+ + L-Lysine → CO2 + 1,5-Diaminopentane  (cytosol)
   Genes: SGL_RS02955

Genes: SGL_RS16920, SGL_RS17290, SGL_RS16710, SGL_RS17890, SGL_RS07645, SGL_RS02200, SGL_RS16925, SGL_RS02955, SGL_RS03410, SGL_RS13490, SGL_RS07980, SGL_RS10720